Lysine biosynthesis in Sorangium cellulosum So ce56
Subsystem of KBase model GCF_000067165.1, a genome-scale metabolic model of Sorangium cellulosum So ce56. It holds 9 reactions and 6 genes.
The model file names no subsystems; reactions are grouped by the subsystem or pathway that their identifiers have in BiGG, VMH, KEGG or MetaCyc, so a group may be only a fragment of its pathway.

reaction | equation | compartment | EC | gene rule | PMID
rxn03012_c0: rxn03012 | L-2-Amino-6-oxopimelate -> H2O + H+ + tetrahydrodipicolinate | cytosol | 3.5.99.- | - | -
rxn03031_c0: Succinyl-CoA:2,3,4,5-tetrahydropyridine-2,6-dicarboxylate N-succinyltransferase | CoA + N-Succinyl-L-2-amino-6-oxopimelate -> H2O + Succinyl-CoA + tetrahydrodipicolinate | cytosol | 2.3.1.117 | SCE_RS15160 | -
rxn00202_c0: acetyl-CoA:2-oxoglutarate C-acetyltransferase (thioester-hydrolysing, carboxymethyl forming) | H2O + Acetyl-CoA + 2-Oxoglutarate -> CoA + H+ + Homocitrate | cytosol | 2.3.3.14, 4.1.3.21 | SCE_RS41870 | -
rxn01973_c0: N-Succinyl-LL-2,6-diaminoheptanedioate amidohydrolase | H2O + N-Succinyl-L-2,6-diaminopimelate <-> Succinate + LL-2,6-Diaminopimelate | cytosol | 3.5.1.18 | SCE_RS15165 | -
rxn01974_c0: LL-2,6-Diaminoheptanedioate 2-epimerase | LL-2,6-Diaminopimelate <-> meso-2,6-Diaminopimelate | cytosol | 5.1.1.7 | SCE_RS41775 | -
rxn02011_c0: UDP-N-acetylmuramoyl-L-alanyl-D-glutamate:(L)-meso-2,6-diaminoheptanedioate gamma-ligase (ADP-forming) | ATP + meso-2,6-Diaminopimelate + UDP-N-acetylmuramoyl-L-alanyl-D-glutamate -> ADP + Phosphate + H+ + UDP-N-acetylmuramoyl-L-alanyl-D-gamma-glutamyl-meso-2-6-diaminopimelate | cytosol | 6.3.2.13 | SCE_RS08545 | -
rxn03164_c0: UDP-N-acetylmuramoyl-L-alanyl-D-glutamyl-meso-2,6-diaminoheptanedioate:D-alanyl-D-alanine ligase(ADP-forming) | ATP + Ala-Ala + UDP-N-acetylmuramoyl-L-alanyl-D-gamma-glutamyl-meso-2-6-diaminopimelate -> ADP + Phosphate + H+ + UDP-N-acetylmuramoyl-L-alanyl-D-glutamyl-6-carboxy-L-lysyl-D-alanyl- D-alanine | cytosol | 6.3.2.10, 6.3.2.15 | - | -
rxn00313_c0: meso-2,6-diaminoheptanedioate carboxy-lyase (L-lysine-forming) | H+ + meso-2,6-Diaminopimelate -> CO2 + L-Lysine | cytosol | 4.1.1.20 | SCE_RS28510 | -
rxn02929_c0: 2,3,4,5-Tetrahydrodipicolinate:NADP+ oxidoreductase | NADPH + H+ + Dihydrodipicolinate -> NADP + tetrahydrodipicolinate | cytosol | 1.3.1.26 | - | -